A KEGG organism pathway
Organism: Anaerostipes caccae (Prokaryotes > Bacteria > Clostridia > Anaerostipes)
Derived from the reference map by orthology, which does not show that the pathway is active here.

## Reaction sequence 1
1) D-Glucose 1-phosphate => dTDP-glucose. dTTP + D-Glucose 1-phosphate <=> Diphosphate + dTDP-glucose (R02328, EC 2.7.7.24). Catalysed by glucose-1-phosphate thymidylyltransferase: rfbA (EYQ97_00435).
2) dTDP-glucose => dTDP-4-oxo-6-deoxy-D-glucose. dTDP-glucose <=> dTDP-4-oxo-6-deoxy-D-glucose + H2O (R06513, EC 4.2.1.46). Catalysed by dTDP-glucose 4,6-dehydratase: rfbB (EYQ97_00440).
3) dTDP-4-oxo-6-deoxy-D-glucose <=> dTDP-4-dehydro-beta-L-rhamnose (R06514, EC 5.1.3.13). Catalysed by dTDP-4-dehydrorhamnose 3,5-epimerase: rfbC (EYQ97_00450).
4) dTDP-4-dehydro-beta-L-rhamnose => dTDP-L-rhamnose. dTDP-L-rhamnose + NADP+ <=> dTDP-4-dehydro-beta-L-rhamnose + NADPH + H+ (R02777, EC 1.1.1.133). Catalysed by dTDP-4-dehydrorhamnose reductase: rfbD (EYQ97_00445).

## Reaction sequence 2
1) alpha-D-Glucose => alpha-D-Glucose 6-phosphate. ATP + alpha-D-Glucose <=> ADP + alpha-D-Glucose 6-phosphate (R01786, EC 2.7.1.2). Catalysed by glucokinase: EYQ97_03470.
2) alpha-D-Glucose 6-phosphate => D-Glucose 1-phosphate. D-Glucose 1-phosphate <=> alpha-D-Glucose 6-phosphate (R00959, EC 5.4.2.2). Catalysed by phosphoglucomutase: EYQ97_00235.
3) D-Glucose 1-phosphate => UDP-glucose. UTP + D-Glucose 1-phosphate <=> Diphosphate + UDP-glucose (R00289, EC 2.7.7.9). Catalysed by UTP--glucose-1-phosphate uridylyltransferase: galU (EYQ97_03970).

## Reaction sequence 3
1) alpha-D-Galactose => alpha-D-Galactose 1-phosphate. ATP + alpha-D-Galactose <=> ADP + alpha-D-Galactose 1-phosphate (R01092, EC 2.7.1.6). Catalysed by galactokinase: EYQ97_12965.
2) alpha-D-Galactose 1-phosphate => UDP-alpha-D-galactose. UDP-glucose + alpha-D-Galactose 1-phosphate <=> D-Glucose 1-phosphate + UDP-alpha-D-galactose (R00955, EC 2.7.7.12). Catalysed by UDPglucose--hexose-1-phosphate uridylyltransferase: galT (EYQ97_12955).

## Reaction sequence 4
1) UDP-glucose <=> UDP-alpha-D-galactose (R00291, EC 5.1.3.2). Catalysed by UDP-glucose 4-epimerase: galE (EYQ97_12950).
2) UDP-alpha-D-galactose <=> UDP-alpha-D-galactofuranose (R00505, EC 5.4.99.9). Catalysed by UDP-galactopyranose mutase: glf (EYQ97_06455).

## Reaction sequence 5 (genes listed for only part of it)
1) D-Fructose 6-phosphate => D-Glucosamine 6-phosphate. L-Glutamine + D-Fructose 6-phosphate <=> L-Glutamate + D-Glucosamine 6-phosphate (R00768, EC 2.6.1.16). Catalysed by glutamine---fructose-6-phosphate transaminase (isomerizing): glmS (EYQ97_13180).
2) D-Glucosamine 6-phosphate => alpha-D-Glucosamine 1-phosphate. alpha-D-Glucosamine 1-phosphate <=> D-Glucosamine 6-phosphate (R02060, EC 5.4.2.10). Catalysed by phosphoglucosamine mutase: EYQ97_05155.
3) alpha-D-Glucosamine 1-phosphate => N-Acetyl-alpha-D-glucosamine 1-phosphate. Acetyl-CoA + alpha-D-Glucosamine 1-phosphate <=> CoA + N-Acetyl-alpha-D-glucosamine 1-phosphate (R05332, EC 2.3.1.157). Catalysed by glucosamine-1-phosphate N-acetyltransferase: EYQ97_08005.
4) N-Acetyl-alpha-D-glucosamine 1-phosphate => UDP-N-acetyl-alpha-D-glucosamine. Reaction R00416. No gene is listed for this step.
5) UDP-N-acetyl-alpha-D-glucosamine => UDP-N-acetyl-3-(1-carboxyvinyl)-D-glucosamine. Phosphoenolpyruvate + UDP-N-acetyl-alpha-D-glucosamine <=> UDP-N-acetyl-3-(1-carboxyvinyl)-D-glucosamine + Orthophosphate (R00660, EC 2.5.1.7). Catalysed by UDP-N-acetylglucosamine 1-carboxyvinyltransferase: EYQ97_01270.
6) UDP-N-acetyl-3-(1-carboxyvinyl)-D-glucosamine => UDP-N-acetylmuramate. UDP-N-acetylmuramate + NAD+ <=> UDP-N-acetyl-3-(1-carboxyvinyl)-D-glucosamine + NADH + H+ (R03191, EC 1.3.1.98). Catalysed by UDP-N-acetylmuramate dehydrogenase: murB (EYQ97_03475). Alternatively: UDP-N-acetylmuramate + NADP+ <=> UDP-N-acetyl-3-(1-carboxyvinyl)-D-glucosamine + NADPH + H+ (R03192, EC 1.3.1.98). Catalysed by UDP-N-acetylmuramate dehydrogenase: murB.

## Further reactions
* D-Fructose 6-phosphate <=> D-Mannose 6-phosphate. D-Mannose 6-phosphate <=> D-Fructose 6-phosphate (R00772, EC 5.3.1.8). Catalysed by mannose-6-phosphate isomerase: EYQ97_11100.
* D-Glucose 1-phosphate => ADP-glucose. ATP + D-Glucose 1-phosphate <=> Diphosphate + ADP-glucose (R00948, EC 2.7.7.27). Catalysed by glucose-1-phosphate adenylyltransferase: EYQ97_06425, glgD (EYQ97_06430).
* alpha-D-Glucose 6-phosphate <=> D-Fructose 6-phosphate (R13199, EC 5.3.1.9). Catalysed by glucose-6-phosphate isomerase: EYQ97_00220.
* UDP-L-arabinose <=> UDP-L-arabinofuranose (R09009, EC 5.4.99.9). Catalysed by UDP-galactopyranose mutase: glf.
* D-Fructose => D-Fructose 6-phosphate. ATP + D-Fructose <=> ADP + D-Fructose 6-phosphate (R00760, EC 2.7.1.4). Catalysed by fructokinase: EYQ97_12105.

The pathway described above: Biosynthesis of nucleotide sugars - Anaerostipes caccae
KEGG pathway acac01250
Class: Pathway map

## Modules complete in this genome
* UDP-Glc biosynthesis, Glc => UDP-Glc (M00549)
* UDP-Gal biosynthesis, Gal => UDP-Gal (M00554)
* dTDP-L-Rha biosynthesis, Glc-1P => dTDP-L-Rha (M00793)
* UDP-Galf biosynthesis, UDP-Glc => UDP-Galf (M01004)
